Cardiolipin Biosynthesis CL(14:0/14:0/18:4(6Z,9Z,12Z,15Z)/18:4(6Z,9Z,12Z,15Z)) (SMP0198978)

Organism: Homo sapiens
Category: Metabolite Pathway / Metabolic

Summary:
Cardiolipin (CL) is an important component of the inner mitochondrial membrane where it constitutes about 20% of the total lipid composition. It is essential for the optimal function of numerous enzymes that are involved in mitochondrial energy metabolism (Wikipedia). Cardiolipin biosynthesis occurs mainly in the mitochondria, but there also exists an alternative synthesis route for CDP-diacylglycerol that takes place in the endoplasmic reticulum. This second route may supplement this pathway. All membrane-localized enzymes are coloured dark green in the image. First, dihydroxyacetone phosphate (or glycerone phosphate) from glycolysis is used by the cytosolic enzyme glycerol-3-phosphate dehydrogenase [NAD(+)] to synthesize sn-glycerol 3-phosphate. Second, the mitochondrial outer membrane enzyme glycerol-3-phosphate acyltransferase esterifies an acyl-group to the sn-1 position of sn-glycerol 3-phosphate to form 1-acyl-sn-glycerol 3-phosphate (lysophosphatidic acid or LPA). Third, the enzyme 1-acyl-sn-glycerol-3-phosphate acyltransferase converts LPA into phosphatidic acid (PA or 1,2-diacyl-sn-glycerol 3-phosphate) by esterifying an acyl-group to the sn-2 position of the glycerol backbone. PA is then transferred to the inner mitochondrial membrane to continue cardiolipin synthesis. Fourth, magnesium-dependent phosphatidate cytidylyltransferase catalyzes the conversion of PA into CDP-diacylglycerol. Fifth, CDP-diacylglycerol--glycerol-3-phosphate 3-phosphatidyltransferase synthesizes phosphatidylglycerophosphate (PGP). Sixth, phosphatidylglycerophosphatase and protein-tyrosine phosphatase dephosphorylates PGP to form phosphatidylglycerol (PG). Last, cardiolipin synthase catalyzes the synthesis of cardiolipin by transferring a phosphatidyl group from a second CDP-diacylglycerol to PG. It requires a divalent metal cation cofactor.

Proteins:
Glycerol-3-phosphate dehydrogenase [NAD(+)], cytoplasmic (GPD1, P21695); 1-Acyl-sn-glycerol-3-phosphate acyltransferase epsilon (AGPAT5, Q9NUQ2); Phosphatidate cytidylyltransferase 2 (CDS2, O95674); CDP-diacylglycerol--glycerol-3-phosphate 3-phosphatidyltransferase, mitochondrial (PGS1, Q32NB8); Phosphatidylglycerophosphatase and protein-tyrosine phosphatase 1 (PTPMT1, Q8WUK0); Cardiolipin synthase (CRLS1, Q9UJA2); Glycerol-3-phosphate acyltransferase

Genes in the diagram:
GPAM

Metabolites:
CDP-DG(14:0/14:0); Coenzyme A; Cytidine monophosphate; Cytidine triphosphate; Dihydroxyacetone phosphate; Glycerol 3-phosphate; Hydrogen Ion; LysoPA(14:0/0:0); NAD; NADH; PA(14:0/14:0); PG(16:0/16:0); PGP(14:0/14:0); Phosphate; Pyrophosphate; Tetradecanoyl-CoA ; Water

Reactions among these elements:
1. Dihydroxyacetone phosphate + NADH => Glycerol 3-phosphate + NAD; enzyme: Glycerol-3-phosphate dehydrogenase [NAD(+)], cytoplasmic (GPD1)
2. CDP-DG(14:0/14:0) + Glycerol 3-phosphate => PGP(14:0/14:0) + Cytidine monophosphate; enzyme: CDP-diacylglycerol--glycerol-3-phosphate 3-phosphatidyltransferase, mitochondrial
3. Tetradecanoyl-CoA  + Glycerol 3-phosphate => Coenzyme A + LysoPA(14:0/0:0); enzyme: Glycerol-3-phosphate acyltransferase (GPAM), glycerol-3-phosphate acyltransferase
4. LysoPA(14:0/0:0) + Tetradecanoyl-CoA  => Coenzyme A + PA(14:0/14:0); enzyme: 1-Acyl-sn-glycerol-3-phosphate acyltransferase epsilon

References:
PMID 16678169, PMID 21173190, PMID 22409430, PMID 16460752, PMID 24549054, PMID 7772607, PMID 14702039, PMID 17974005